L-valine degradation I in an organism or community that the file does not name
Subsystem of bin_148 (David-Lee86/min-com-choc), a genome-scale metabolic model of an organism or community that the file does not name. It holds 8 reactions and 5 genes.

1. L-Valine:2-oxoglutarate aminotransferase (BRANCHED-CHAINAMINOTRANSFERVAL-RXN)
   L-valine + 2-oxoglutarate <-> L-glutamate + 3-methyl-2-oxobutanoate  (cytosol)
   Genes: bin_148_contig15_90437_91246_+

2. 3-Methyl-2-oxobutanoate:NAD+ oxidoreductase (1.2.1.25-RXN)
   3-methyl-2-oxobutanoate + CoA + NAD+ -> isobutanoyl-CoA + CO2 + NADH  (cytosol)

3. isobutyryl-CoA dehydrogenase (MEPROPCOA-FAD-RXN)
   isobutanoyl-CoA + an oxidized electron-transfer flavoprotein + H+ -> methylacrylyl-CoA + a reduced electron-transfer flavoprotein  (cytosol)

4. methylacrylyl-CoA hydratase (METHYLACYLYLCOA-HYDROXY-RXN)
   methylacrylyl-CoA + H2O -> (S)-3-hydroxy-isobutanoyl-CoA  (cytosol)

5. 3-hydroxy-2-methylpropanoyl-CoA hydrolase (3-HYDROXYISOBUTYRYL-COA-HYDROLASE-RXN)
   (S)-3-hydroxy-isobutanoyl-CoA + H2O -> (S)-3-hydroxy-isobutanoate + H+ + CoA  (cytosol)

6. 3-HYDROXYISOBUTYRATE-DEHYDROGENASE-RXN
   (S)-3-hydroxy-isobutanoate + NAD+ -> H+ + NADH + (S)-methylmalonate-semialdehyde  (cytosol)
   Genes: (bin_148_contig18_164360_164809_+) or (bin_148_contig18_163973_164185_+)

7. RXN-11213
   (S)-methylmalonate-semialdehyde + CoA + NAD+ + H2O -> propanoyl-CoA + hydrogencarbonate + NADH + H+  (cytosol)

8. L-3-Amino-isobutanoate:2-oxoglutarate aminotransferase (2.6.1.22-RXN)
   2-oxoglutarate + (S)-3-amino-2-methylpropanoate <-> L-glutamate + (S)-methylmalonate-semialdehyde  (cytosol)
   Genes: (bin_148_contig2_75602_76558_+) or (bin_148_contig2_76576_76881_+)